AGORA2 Escherichia coli FDA507: Exchange/demand reaction
Organism: Escherichia coli FDA507
575 reactions and 117 genes.

- ATP + H2O -> ADP + H+ + phosphate in the cytosol. Demand for ATP, Cytosolic, no gene assigned. MetaNetX MNXR892.
- -> DNA replication in the cytosol. DNA replication, encoded by unknown genes and (BD37_RS10875 or WP_001281251.1) and unknown gene and BD37_RS18090 and BD37_RS02880 and (BD37_RS03425 or WP_000059116.1) and unknown gene and (WP_001295576.1 or BD37_RS16175) and BD37_RS06890 and BD37_RS22370 and unknown gene and BD37_RS03430 and BD37_RS06955 and (BD37_RS06740 or WP_000016225.1 or WP_000918827.1) and BD37_RS09820 and BD37_RS23935 and unknown gene and (BD37_RS03440 or WP_000072067.1) and unknown gene and BD37_RS21600 and BD37_RS02285 and (BD37_RS01660 or WP_000290823.1 or WP_000126692.1 or BD37_RS17020 or BD37_RS28635 or BD37_RS32090).
- -> Protein biosynthesis in the cytosol. Protein biosynthesis, encoded by BD37_RS04290 and BD37_RS08590 and unknown gene and BD37_RS0125160 and BD37_RS22065 and BD37_RS19920 and BD37_RS13820 and BD37_RS21590 and (BD37_RS02280 or BD37_RS23295 or BD37_RS18725) and BD37_RS03420 and BD37_RS13065 and BD37_RS05535 and unknown gene and BD37_RS09370 and BD37_RS02050 and BD37_RS11600 and (BD37_RS05730 or WP_000004459.1) and BD37_RS00690 and BD37_RS05960 and BD37_RS14210 and unknown gene and BD37_RS05700 and BD37_RS08935 and BD37_RS00940 and BD37_RS02040 and BD37_RS13810 and BD37_RS05685 and BD37_RS0127965 and BD37_RS05610 and BD37_RS01295 and BD37_RS24010 and BD37_RS05680 and BD37_RS05655 and BD37_RS05540 and unknown gene and BD37_RS05690 and BD37_RS05650 and BD37_RS13805 and BD37_RS05590 and BD37_RS05580 and BD37_RS00950 and BD37_RS04295 and BD37_RS05645 and BD37_RS05965 and BD37_RS06745 and BD37_RS06155 and BD37_RS03955 and BD37_RS05585 and BD37_RS05595 and BD37_RS05575 and BD37_RS13815 and (BD37_RS23300 or BD37_RS05675) and BD37_RS05600 and BD37_RS05625 and BD37_RS05630 and BD37_RS05620 and BD37_RS06160 and BD37_RS09865 and BD37_RS06260 and BD37_RS05615 and BD37_RS00945 and BD37_RS05570 and BD37_RS18140 and BD37_RS23915 and BD37_RS13015 and BD37_RS20095 and BD37_RS03950 and BD37_RS05370 and BD37_RS05640 and BD37_RS13825 and BD37_RS05605 and BD37_RS24690 and BD37_RS08920 and BD37_RS02045 and BD37_RS05665 and BD37_RS05635 and BD37_RS05660.
- -> RNA transcription in the cytosol. RNA transcription, encoded by BD37_RS02030 and unknown genes and BD37_RS09095 and (WP_000437371.1 or BD37_RS06735) and BD37_RS02035 and BD37_RS10210 and BD37_RS05695 and BD37_RS06790 and BD37_RS08930 and (WP_000239733.1 or BD37_RS03415) and (WP_001031057.1 or BD37_RS06240).
Boundary reactions, cytosol, leaves the system: 4-Hydroxy-benzyl alcohol; 5-deoxyribose; 5-Methylthio-D-ribose; S-Adenosyl-4-methylthio-2-oxobutanoate; glycolaldehyde; Hydroquinone; Sodium; Biotin; 5-Deoxyadenosine; glycine betaine; KDO(2)-lipid IV(A) with laurate; [ThiS protein].
Boundary reactions, cytosol, both ways: 4,5-dihydroxy-2,3-pentanedione; Produced biomass; 5,6-Dimethylbenzimidazole; Sulfur; Thiocarboxy-[ThiS protein].
Boundary reactions, extracellular space, both ways: 1,5-Diaminopentane; 1-hydroxy S-ibuprofen; 1-hydroxy S-ibuprofen-glucuronide; 1-OH-midazolam-glucuronide; 1-OH-midazolam; 2-Dehydro-3-deoxy-D-gluconate; 2-Demethylmenaquinone 8; 2-hydroxy-atorvastatin-acid / ortho-hydroxy-atorvastatin acid; 2-hydroxy-atorvastatin-acyl-glucuronide; 2-hydroxy-atorvastatin-lactone / ortho-hydroxy-atorvastatin lactone; 2-hydroxy-atorvastatin-lactone-glucuronide; 2-hydroxy-S-ibuprofen; 2-hydroxy S-ibuprofen-glucuronide; 2-Oxobutanoate; 2-Hydroxycarbamazepine; 2-Hydroxy Carbamazepine Glucuronide; 2-Hydroxymetronidazole; 2-Hydroxymetronidazole Glucuronide; L-dopa; 3-hydroxy S-ibuprofen; 3-hydroxy S-ibuprofen-glucuronide; 3-methoxy-acetaminophen; 3-Hydroxycarbamazepine; 3-Hydroxy Carbamazepine Glucuronide; 3-Hydroxydesloratadine; 3-Hydroxydesloratadine Glucuronide; 3-Hydroxy N-Desethylamiodarone (3-Hydroxy_MDEA) (M8); 3-Hydroxy N-Desethylamiodarone Glucuronide (3-Hydroxy_MDEA_Glc) (M15); 3-Hydroxymorphinan; 3-Hydroxymorphinan O-Glucuronide; 4-Aminobutanoate; 4-Aminobenzoate; 4-Dehydroxytempol; 4-Dehydroxytempol 1-O-Glucuronide; 4-OH-midazolam-glucuronide; 4-Hydroxydiclofenac; 4-Hydroxydiclofenac Glucuronide; 4-Hydroxybenzyl Ketoprofen; 4-Hydroxybenzyl Ketoprofen Glucuronide; 4-Hydroxy Levamisole (M1); 4-Hydroxy Levamisole Glucuronide; 4-Hydroxymethamphetamine; 4-Hydroxymethamphetamine Glucuronide; 4-Hydroxypropanolol; 4-Hydroxypropranolol Glucuronide; 4-Hydroxytriazolam; 4-Hydroxy Triazolam Glucuronide; 4-Hydroxyvoriconazole; 4-Hydroxyvoriconazole Glucuronide; 4-OH-midazolam; 5-Aminosalicylic Acid (Mesalamine); 5-Fluorouracil; 5-Methyltetrahydrofolate; 5-Hydroxy-Sulfapyridine; 5-Hydroxy-Sulfapyridine-O-Glucuronide; 5-hydroxy-fluvastatin; 5-hydroxy-fluvastatin-glucuronide; 6-beta-OH-gliclazide; 6-beta-OH-gliclazide-glucuronide; 6-hydroxy-fluvastatin; 6-hydroxy-fluvastatin-glucuronide; 7-Aminoclonazepam; 7-beta-OH-gliclazide; 7-beta-OH-gliclazide-glucuronide; 7-Dehydrochenodeoxycholate; 3alpha,12alpha-Dihydroxy-7-oxo-5beta-cholanate; 7-hydroxy-Efavirenz; 7-hydroxy-Efavirenz Glucuronide; 8,14-Dihydroxyefavirenz; 8,14-Dihydroxyefavirenz Glucuronide; 8-hydroxy-Efavirenz; 8-hydroxy-Efavirenz Glucuronide; chenodeoxycholate; L-cysteate(1-); N-Hydroxylated Phenacetin; N-Hydroxylated Phenacetin Glucuronide; R-6-Hydroxywarfarin; R-6-Hydroxywarfarin Glucuronate; R-7-Hydroxywarfarin; R-7-Hydroxy Warfarin Glucuronate; R-8-Hydroxywarfarin; R-8-Hydroxywarfarin Glucuronate; S-4-Hydroxywarfarin; S-4-Hydroxywarfarin Glucuronate; S-6-Hydroxywarfarin; S-6-Hydroxywarfarin Glucuronate; Acetate; N-Acetyl-5-Aminosalicylic Acid; Acetyl 4-Aminobenzoylglycine; Acetyl 4-Aminobenzoylglycine Glucuronide; Acetaldehyde; N-acetyl-D-glucosamine; N-Acetylisoniazid; acetaminophen/ paracetamol; Acetaminophen Glucuronide; Acetaminophen glucuronide; Adenosine; Adenosylcobalamin; 2-Oxoglutarate; D-alanine; L-alanine; L-alanyl-L-aspartate; L-alanyl-L-glutamine; L-alanyl-L-glutamate; L-alanylglycine; L-alanyl-L-histidine; L-alanyl-L-leucine; L-alanyl-L-threonine; Allantoin; 4-Hydroxyalprazolam; 4-Hydroxyalprazolam Glucuronide; Alpha-Hydroxyalprazolam; Alpha-Hydroxyalprazolam Glucuronide; Desmethylalfentanil (AM14); Desmethylalfentanil Glucuronide (AM14 Glucuronide); AM1c (cyclosporine); AM1c-glucuronide (cyclosporine); N-(4-Hydroxyphenyl)Propanamide (AM5); N-(4-Hydroxyphenyl)Propanamide Glucuronide (AM5 Glucuronide); Desmethylnoralfentanil (AM6); Desmethylnoralfentanil Glucuronide (AM6 Glucuronide); Amiodarone; Carboxylamiodarone (M12); Carboxylamiodarone Glucuronide (M19); Amiodarone Glucuronide (M16); 4-Aminobenzoylglycine; 4-Aminobenzoylglycine Glucuronide; Oxidation Product Of M3 M6; Amantadine M6 Glucuronide; 7-Amino Nitrozepam; L-arabinose; Arbutin; L-arginine; L-asparagine; arsenite; arsenate; L-aspartate; atorvastatin-acid; atorvastatin-acyl-glucuronide / G2; atorvastatin-ether-glucuronide -G1; atorvastatin-lactone; atorvastatin-lactone-ether-glucuronide / G3; (Bis-(P-Hydroxyphenyl)-Pyridyl-2-Methane; Bis-(P-Hydroxy-Phenyl)-Pyridyl-2-Methane Glucuronide; BILR 355; BILR M10; BILR M12; BILR M14; BILR M15; BILR M16.
Boundary reactions, extracellular space, both ways: BILR M7; Bosentan; Bosentan Glucuronide; Biotin; butanesulfonate; benzoate; Benzoic Acid Glucuronide; Benzamide; calcium(2+); S-carboxy ibuprofen; S-carboxy ibuprofen glucuronide; Cob(I)alamin; Cob(II)alamin; Carbamazepine; Carbamazepine Glucuronide; Cadmium; CD6168; CD6168 Glucuronide; L-cysteinylglycine; Chloramphenicol; Chloramphenicol 3-Glucuronide; Choline; Cholate; Citrate; Chloride; Celecoxib; Carboxycelecoxib; Carboxycelecoxib Glucuronide; Celecoxib Glucuronide; Clopidogrel Carboxylic Acid; Clopidogrel Acyl-Beta-D-Glucuronide; Carbon dioxide; Co2+; L-Carnitine; cerivastatin-M1; cerivastatin-M23; cytosine; crotonobetaine; Cu2+; cerivastatin-M1-glucuronide; cerivastatin-M23-glucuronide; Cyanate; Cytidine; Clonazepam; Deaminated Amiodarone (M5); Deaminated Amiodarone Glucuronide (M14); 2-deoxyadenosine; Diclofenac; Diclofenac Acyl Glucuronide; deoxycholic acid; Deoxycytidine; Di-N-Desethylamiodarone (DDEA); Di-N-Desethylamiodarone Glucuronide Conjugate (DDEA_Glc); Desmethylastemizole; Desmethylastemozole Glucuronide; Gemcitabine; 2,2-Difluorodeoxyuridine; glycochenodeoxycholate; Deoxyguanosine; 2,3-dihydroxicinnamic acid; 3-(2,3-Dihydroxyphenyl)propanoate; Digoxin; Digoxin 16-Glucuronide; Deoxyinosine; Deleobuvir; Deleobuvir Glucuronide; Dimethylamine; Dimethyl sulfide; Dimethyl sulfoxide; 5-O-Desmethyl Donepezil; 6-O-Desmethyldonepezil; Donepezil Metabolite M11; Donepezil Metabolite M12; Donepezil Metabolite M13; Donepezil Metabolite M14; Donepezil Metabolite M9; Etravarine Dihydroxylated (M4, M5, M6); Etravarine Dihydroxylated Glucuronide; Dihydroxyvoriconazole; Dihydroxyvoriconazole Glucuronide; Dopamine; 2-deoxy-D-ribose; Deoxyuridine; Dextrorphan; Dextrorphan O-Glucuronide; Efavirenz; Efavirenz Glucuronide; Eltrombopag; Eltrombopag Glucuronide (M2); Eltrombopag M3 (Glucuronide Conjugate); Eltrombopag M4 (Glucuronide Conjugate); Estradiol c; 17beta-estradiol 3-glucosiduronic acid; Estriol c; 16-Glucuronide-estriol; Estrone cytosol; estrone 3-glucosiduronic acid; Ethanolamine; ethanesulfonate; Ethanol; Ezetimibe; Ezetimibe Glucuronide; formaldehyde; 5-Fluorocytosine; Fe2+; Fe3+; Ferrichrome; Folate; Formate; D-Fructose; D-Fructuronate; L-Fucose 1-phosphate; Fumarate; fluvastatin; fluvstatin-glucuronide; des-isopropyl-dihydro-fluvastatin-tetranor; des-isopropyl-dihydro-fluvastatin-tetranor-glucuronide; D-Glucose 6-phosphate; D-Galactose; D-Galactarate; D-Galactonate; galactitol; D-Galacturonate; D-Glucosamine; gamma-butyrobetaine; glycocholate; glucuronide-conjugate of 3-methoxy-acetaminophen; D-glucose; D-gluconate; D-glucarate(2-); D-glucuronate; L-glutamine; Galantamine; Galantamine Glucuronide; L-glutamate; Glycine; Glycyl-L-asparagine; Glycyl-L-aspartate; glycine betaine; Glycerol; Glycerol 3-phosphate; Gly-Cys; Glycyl-L-glutamine; Glycyl-L-glutamate; Glycylleucine; Glycyl-L-methionine; Glycylphenylalanine; Glycylproline; Glycyl-L-tyrosine; Gemfibrozil.
Boundary reactions, extracellular space, both ways: Gemfibrozil 1-O-Beta-Glucuronide; Gemfibrozil M1 (4-Ring Hydroxylated Metabolite); Gemfibrozil M2 (Benzyl Alcohol Metabolite); Gemfibrozil M3 (Benzoic Acid Metabolite); M3 Glucuronide; M2 Glucuronide; M1 Glucuronide; Guanosine; glucuronide-thiomethyl-acetaminophen conjugate; proton; Hydrogen; Water; Hexadecanoate (n-C16:0); hexanesulfonate; Hg2+; L-histidine; Hesperetin; Hesperetin 3,7-Diglucuronide; Hesperetin 3-O-Glucuronide (Aglycone Of Hesperidin); Hesperetin 3-O-Sulfate; Hesperetin 3-O-Glucuronide 7-Sulfate; Hesperetin 7-O-Glucuronide (Aglycone Of Hesperidin); Hesperetin 7-O-Sulfate; Hesperetin 7-O-Glucuronide 3-Sulfate; Hypoxanthine; ibuprofen-S; ibuprofen acyl glucuronide; L-Idonate; L-isoleucine; Indomethacin; Indomethacin Glucuronide; indole-3-acetate; Indole; Inosine; Indinavir; Indanyl Glucuronide M1; Isethionic acid; Isoniazid; Isosorbide 5-Mononitrate; Isosorbide 5-Mononitrate 2-Beta-D-Glucuronide; potassium; Ketoprofen (2-(3-Benzoylphenyl)Propionic Acid); Ketoprofen Glucuronide; D-lactate; L-lactate; Lactulose; Lactose; L-leucine; Losartan-E3174/ losartan-M6; Losartan; Losartan-N1-glucuronide; Losartan-M4 (glucuronide derivative); Losartan-N2-glucuronide / Losartan-M7; L-lysine; L-malate; Maltose; Maltohexaose; maltotriose; D-Mannose; D-Mannose 6-phosphate; mannotriose (beta-1,4); Midazolam; Midazolam Glucuronide; Midazolam-Glucuronide; Melibiose; methanol; D-Methionine; L-methionine; L-methionyl-L-alanine; L-methionine-R-sulfoxide; L-Methionine Sulfoxide; magnesium; Misonidazole; Misonidazole Glucuronide; Mn2+; D-Mannitol; 3-(n-Morpholino)Propanesulfonic Acid; Menaquinone 7; Menaquinone 8; Morphine; Morphine 3-Glucuronide; Morphine 6-Glucuronide; methanesulfonate; Metronidazole; Metronidazole Beta-D-Glucuronide; Sodium; Nicotinate; Nicotinamide; Nitrosochloramphenicol; Ammonium; NMN; Nitrite; Nitrate; Nisoldipine (M5); Nisoldipine (M5) Glucuronide; Norverapamil; Norverapamil Glucuronide; Nitrazepam, Benzalin, Neozepam; O2; octadecanoate (n-C18:0); O-Desmethylepigalantamine; O-Desmethylepigalantamine Glucuronide; O-Desmethylgalantamine; O-Desmethylgalantamine Glucuronide; Etravarine Monohydroxylated (M1, M2, M3); Etravarine Monohydroxylated Glucuronide (M7); P-Hydroxyphenobarbital; Phenobarbital O-Glucuronide; Ornithine; oxalate(2-); phenylacetate; Lead; p-Cresol; L-phenylalanine; Protoheme; p-hydroxyphenylpropionic acid; 3-(3-Hydroxyphenyl)Propionate Glucuronide; Phenacetin Glucuronide; hydrogenphosphate; Pimelate; (R)-Pantothenate; Propionate; Diphosphate; Phenylpropanoate; L-proline; Probenecid; Probenecid Acyl Beta-D-Glucuronide; Prontosil; Prontosil Glucuronide; Propranolol; Propranolol Glucuronide; Paroxetine Mi; Paroxetine Mii; Paroxetine Mii Glucuronide; Paroxetine Mi Glucuronide; Putrescine; pitavastatin; pitavastatin-glucuronide; pravastatin; pravastatin glucuronide; Pyridoxamine; Pyridoxal; Pyridoxine; R406; Lactam N-Glucuronide Of R406; R529; Glucuronide R529; R788 (Fostamatinib); Regorafenib; regorafenib-N-ß-glucuronide.
Boundary reactions, extracellular space, both ways: Repaglinide; Repaglinide Acyl-Beta-D-Glucuronide; D-ribose; Riboflavin; SKF 104557 (N-Despropyl Ropinirole); SKF 104557 Carbamyl Glucuronide; SKF 96990; SKF 96990 Glucuronide; Hydroxy Ropinirole; SKF 89124 Glucuronide; rosuvastatin; rosuvastatin-glucuronide; Salicin; Sb-611855 (Intermediate Of M3); Sb_Y (Intermediate Of M4); D-glucitol; SCH 488128; SCH 57871; SCH 57871 Glucuronide; selenate; selenite; D-serine; L-serine; Nw 1689 (N-Dealkylated Safinamide); Nw 1689 Acyl Glucuronide; Sulfathiazole; Sulfathiazole Glucuronide; Siroheme; simvastatin-acyl-glucuronide; 2-Sulfamoylacetylphenol; 2-Sulfamoylacetylphenol Glucuronide; simvastatin dihydroxy acid form; SN-38; SN38 glucuronide; sulfate; Spermidine; Sulfinpyrazone; Sulfinpyrazone Glucuronide; Sulfinpyrazone Sulfone; Sulfinpyrazone Sulfone Glucuronide; Sitagliptin; Sitagliptin M3 (Ether Glucuronide Conjugate Of A Hydroxylated Derivative); Sitagliptin M4 (N-Carbomyl Glucuronide Conjugate); Succinate; Sucrose; sulfoacetate; D-Tagaturonate; N-(2-Methyl-3-Chlorophenyl)-Anthranilic Acid; Taurine; taurocholate; taurochenodeoxycholate; Taurodeoxycholic acid; Troglitazone; Troglitazone Glucuronide; 5,6,7,8-Tetrahydrofolate; Thiamin; L-threonine; thiomethyl-sulphoxide-conjugate-acetaminophen; Thymidine; Tolfenamic Acid; Tolfenamic Acid 1A; Tolfenamic Acid 1B; Tolfenamic Acid 1X; Tolfenamic Acid 2; Tolfenamic Acid 2A; Tolfenamic Acid 3; Tolfenamic Acid 4; N-(2-Hydroxymethyl-3-Chlorophenyl)-Anthranilic Acid; N-(2-Hydroxymethyl-3-Chloro-4-Hydroxyphenyl)-Anthranilic Acid; N-(2-Formyl-3-Chlorophenyl) Anthranilic Acid; N-(2-Methyl-3- Chloro-4-Hydroxyphenyl)-Anthranilic Acid; Tolfenamic Acid M4A; N-(2-Methyl-3-Chloro-5-Hydroxyphenyl)-Anthranilic Acid; Tolfenamic Acid M5A; Tolfenamic Acid M5B; N-(2-Carboxy-3-Chlorophenyl)-Anthranilic Acid; N-(2-Methyl-3-Chloro-4-Metoxyphenyl)-Anthranilic Acid; Telmisartan; Telmisartan Glucuronide; trimethylamine; thiomethyl-conjugate-acetaminophen; Trimethylamine N-oxide; Tolcapone; Tolcapone N-Acetyl Amino Metabolite; Tolcapone N-Acetyl Amino Glucuronide; Tolcapone Amine Derivative; Tolcapone Amine Glucuronide; Tolcapone 3-Beta-D-Glucuronide; Tempol 1-O-Glucuronide And 4-O-Glucoside; Tempol 4-O-Glucoside; Tempol 4-O-Glucuronide; Tempol Hydroxylamine; Trehalose; L-tryptophan; thiomethyl-sulphoxide-acetaminophen-glucuronide; thiosulfate(2-); tetradecanoate (n-C14:0); L-tyrosine; uracil; Uridine; L-valine; Xanthine; aldehydo-D-xylose; Zinc.